Gut microbiome atlas model msp_1205: Riboflavin metabolism
Organism: Comamonas kerstersii (metagenomic species pangenome msp_1205)
11 reactions.
The model file names no subsystems; reactions are grouped by the subsystem or pathway that their identifiers have in BiGG, VMH, KEGG or MetaCyc, so a group may be only a fragment of its pathway.

1. GTP 7,8-8,9-dihydrolase (pyrophosphate-forming), EC 3.5.4.25
   3 H2O + GTP -> PPi + Formate + H+ + 2,5-Diamino-6-(5'-phosphoribosylamino)-4-pyrimidineone  (cytosol)

2. 2,5-Diamino-6-hydroxy-4-(5-phosphoribosylamino)-pyrimidine, EC 3.5.4.26
   H2O + H+ + 2,5-Diamino-6-(5'-phosphoribosylamino)-4-pyrimidineone -> NH3 + 5-Amino-6--5-phosphoribosylaminouracil  (cytosol)

3. 5-amino-6-(5-phosphoribitylamino)uracil:NADP+ 1'-oxidoreductase, EC 1.1.1.193
   NADPH + H+ + 5-Amino-6--5-phosphoribosylaminouracil -> NADP + 5-Amino-6--5-phosphoribitylaminouracil  (cytosol)

4. pyrimidine phosphatase, EC 3.1.3.-
   H2O + 5-Amino-6--5-phosphoribitylaminouracil -> Phosphate + H+ + 4--1-D-Ribitylamino-5-aminouracil  (cytosol)

5. 6,7-Dimethyl-8-(1-D-ribityl)lumazine:6,7-dimethyl-8-(1-D-ribityl), EC 2.5.1.9
   4--1-D-Ribitylamino-5-aminouracil + 3-4-dihydroxy-2-butanone4-phosphate <-> 2 H2O + Phosphate + H+ + 6-7-Dimethyl-8--1-D-ribityllumazine  (cytosol)

6. 6,7-Dimethyl-8-(1-D-ribityl)lumazine:6,7-dimethyl-8-(1-D-ribityl), EC 2.5.1.9
   2 6-7-Dimethyl-8--1-D-ribityllumazine -> Riboflavin + 4--1-D-Ribitylamino-5-aminouracil  (cytosol)

7. ATP:riboflavin 5'-phosphotransferase, EC 2.7.1.26
   ATP + Riboflavin -> ADP + FMN  (cytosol)

8. FAD nucleotidohydrolase, EC 3.6.1.9, 3.6.1.18
   AMP + FMN -> H2O + FAD  (cytosol)

9. ATP:FMN adenylyltransferase, EC 2.7.7.2
   ATP + FMN -> PPi + FAD  (cytosol)

10. Riboflavin-5-phosphate phosphohydrolase (acid optimum), EC 3.1.3.2
   H2O + FMN -> Phosphate + H+ + Riboflavin  (cytosol)

11. 3,4-Dihydroxy-2-butanone 4-phosphate synthase, EC 4.1.99.12
   D-Ribulose5-phosphate -> Formate + H+ + 3-4-dihydroxy-2-butanone4-phosphate  (cytosol)